One subsystem of Holdemania_filiformis_VPI_J1_31B_1_DSM_12042 (opencobra/cobratoolbox), a genome-scale metabolic model of Holdemania filiformis: 470 reactions and 4 genes (part 1 of 3).

1. Beta-galactosidase, mucin-type O-glycans, extracellular
   released mucin-type O-glycan No 21 + H2O => released mucin-type O-glycan No 170 + D-Galactose  (extracellular space)
   Genes: 545696.5.peg.385

2. Beta-N-acetylhexosaminidase, mucin-type O-glycans, extracellular
   released mucin-type O-glycan No 170 + H2O => released mucin-type O-glycan No 194 + N-acetyl-D-glucosamine  (extracellular space)
   Genes: 545696.5.peg.1238

3. Beta-galactosidase, mucin-type O-glycans, extracellular
   released mucin-type O-glycan No 36 + H2O => released mucin-type O-glycan No 157 + D-Galactose  (extracellular space)
   Genes: 545696.5.peg.385

4. Alpha-L-fucosidase, mucin-type O-glycans, extracellular
   released mucin-type O-glycan No 157 + H2O => released mucin-type O-glycan No 138 + L-fucose  (extracellular space)
   Genes: 545696.5.peg.749 or 545696.5.peg.2038

5. Alpha-L-fucosidase, mucin-type O-glycans, extracellular
   released mucin-type O-glycan No 138 + H2O => released mucin-type O-glycan No 159 + L-fucose  (extracellular space)
   Genes: 545696.5.peg.749 or 545696.5.peg.2038

6. Alpha-L-fucosidase, mucin-type O-glycans, extracellular
   released mucin-type O-glycan No 157 + H2O => released mucin-type O-glycan No 140 + L-fucose  (extracellular space)
   Genes: 545696.5.peg.749 or 545696.5.peg.2038

7. Alpha-L-fucosidase, mucin-type O-glycans, extracellular
   released mucin-type O-glycan No 140 + H2O => released mucin-type O-glycan No 159 + L-fucose  (extracellular space)
   Genes: 545696.5.peg.749 or 545696.5.peg.2038

8. Beta-galactosidase, mucin-type O-glycans, extracellular
   released mucin-type O-glycan No 45 + H2O => released mucin-type O-glycan No 39 + D-Galactose  (extracellular space)
   Genes: 545696.5.peg.385

9. Beta-N-acetylhexosaminidase, mucin-type O-glycans, extracellular
   released mucin-type O-glycan No 39 + H2O => N-acetyl-D-glucosamine + Beta-1,3-Galactose-N-acetylgalactosamine  (extracellular space)
   Genes: 545696.5.peg.1238

10. Beta-galactosidase, mucin-type O-glycans, extracellular
   Beta-1,3-Galactose-N-acetylgalactosamine + H2O => N-acetyl-D-galactosamine + D-Galactose  (extracellular space)
   Genes: 545696.5.peg.385

11. Beta-galactosidase, mucin-type O-glycans, extracellular
   released mucin-type O-glycan No 53 + H2O => released mucin-type O-glycan No 51 + D-Galactose  (extracellular space)
   Genes: 545696.5.peg.385

12. Beta-N-acetylhexosaminidase, mucin-type O-glycans, extracellular
   released mucin-type O-glycan No 51 + H2O => N-acetyl-D-glucosamine + released sialyl-Tn antigen  (extracellular space)
   Genes: 545696.5.peg.1238

13. Beta-galactosidase, mucin-type O-glycans, extracellular
   released mucin-type O-glycan No 61 + H2O => released mucin-type O-glycan No 180 + D-Galactose  (extracellular space)
   Genes: 545696.5.peg.385

14. Beta-N-acetylhexosaminidase, mucin-type O-glycans, extracellular
   released mucin-type O-glycan No 180 + H2O => released mucin-type O-glycan No 15 + N-acetyl-D-glucosamine  (extracellular space)
   Genes: 545696.5.peg.1238

15. Alpha-L-fucosidase, mucin-type O-glycans, extracellular
   released mucin-type O-glycan No 15 + H2O => released mucin-type O-glycan No 20 + L-fucose  (extracellular space)
   Genes: 545696.5.peg.749 or 545696.5.peg.2038

16. Alpha-L-fucosidase, mucin-type O-glycans, extracellular
   released mucin-type O-glycan No 180 + H2O => released mucin-type O-glycan No 16 + L-fucose  (extracellular space)
   Genes: 545696.5.peg.749 or 545696.5.peg.2038

17. Beta-N-acetylhexosaminidase, mucin-type O-glycans, extracellular
   released mucin-type O-glycan No 16 + H2O => released mucin-type O-glycan No 20 + N-acetyl-D-glucosamine  (extracellular space)
   Genes: 545696.5.peg.1238

18. Beta-galactosidase, mucin-type O-glycans, extracellular
   released mucin-type O-glycan No 64 + H2O => released mucin-type O-glycan No 176 + D-Galactose  (extracellular space)
   Genes: 545696.5.peg.385

19. Beta-N-acetylhexosaminidase, mucin-type O-glycans, extracellular
   released mucin-type O-glycan No 176 + H2O => released mucin-type O-glycan No 119 + N-acetyl-D-glucosamine  (extracellular space)
   Genes: 545696.5.peg.1238

20. Alpha-L-fucosidase, mucin-type O-glycans, extracellular
   released mucin-type O-glycan No 119 + H2O => released mucin-type O-glycan No 4 + L-fucose  (extracellular space)
   Genes: 545696.5.peg.749 or 545696.5.peg.2038

21. Beta-galactosidase, mucin-type O-glycans, extracellular
   released mucin-type O-glycan No 4 + H2O => released mucin-type O-glycan No 151 + D-Galactose  (extracellular space)
   Genes: 545696.5.peg.385

22. Beta-N-acetylhexosaminidase, mucin-type O-glycans, extracellular
   released mucin-type O-glycan No 151 + H2O => released mucin-type O-glycan No 3 + N-acetyl-D-glucosamine  (extracellular space)
   Genes: 545696.5.peg.1238

23. Beta-galactosidase, mucin-type O-glycans, extracellular
   released mucin-type O-glycan No 3 + H2O => released mucin-type O-glycan No 2 + D-Galactose  (extracellular space)
   Genes: 545696.5.peg.385

24. Beta-N-acetylhexosaminidase, mucin-type O-glycans, extracellular
   released mucin-type O-glycan No 2 + H2O => N-acetyl-D-glucosamine + Alpha-2,6-N-acetylneuraminate-N-acetylgalactosamine  (extracellular space)
   Genes: 545696.5.peg.1238

25. Alpha-L-fucosidase, mucin-type O-glycans, extracellular
   released mucin-type O-glycan No 176 + H2O => released mucin-type O-glycan No 5 + L-fucose  (extracellular space)
   Genes: 545696.5.peg.749 or 545696.5.peg.2038

26. Beta-galactosidase, mucin-type O-glycans, extracellular
   released mucin-type O-glycan No 5 + H2O => released mucin-type O-glycan No 174 + D-Galactose  (extracellular space)
   Genes: 545696.5.peg.385

27. Beta-N-acetylhexosaminidase, mucin-type O-glycans, extracellular
   released mucin-type O-glycan No 174 + H2O => released mucin-type O-glycan No 151 + N-acetyl-D-glucosamine  (extracellular space)
   Genes: 545696.5.peg.1238

28. Beta-N-acetylhexosaminidase, mucin-type O-glycans, extracellular
   released mucin-type O-glycan No 174 + H2O => released mucin-type O-glycan No 183 + N-acetyl-D-glucosamine  (extracellular space)
   Genes: 545696.5.peg.1238

29. Beta-N-acetylhexosaminidase, mucin-type O-glycans, extracellular
   released mucin-type O-glycan No 183 + H2O => released mucin-type O-glycan No 3 + N-acetyl-D-glucosamine  (extracellular space)
   Genes: 545696.5.peg.1238

30. Beta-N-acetylhexosaminidase, mucin-type O-glycans, extracellular
   released mucin-type O-glycan No 5 + H2O => released mucin-type O-glycan No 4 + N-acetyl-D-glucosamine  (extracellular space)
   Genes: 545696.5.peg.1238

31. Beta-galactosidase, mucin-type O-glycans, extracellular
   released mucin-type O-glycan No 68 + H2O => released mucin-type O-glycan No 177 + D-Galactose  (extracellular space)
   Genes: 545696.5.peg.385

32. Beta-N-acetylhexosaminidase, mucin-type O-glycans, extracellular
   released mucin-type O-glycan No 177 + H2O => released mucin-type O-glycan No 108 + N-acetyl-D-glucosamine  (extracellular space)
   Genes: 545696.5.peg.1238

33. Alpha-L-fucosidase, mucin-type O-glycans, extracellular
   released mucin-type O-glycan No 108 + H2O => released mucin-type O-glycan No 14 + L-fucose  (extracellular space)
   Genes: 545696.5.peg.749 or 545696.5.peg.2038

34. Beta-galactosidase, mucin-type O-glycans, extracellular
   released mucin-type O-glycan No 14 + H2O => released mucin-type O-glycan No 13 + D-Galactose  (extracellular space)
   Genes: 545696.5.peg.385

35. Beta-N-acetylhexosaminidase, mucin-type O-glycans, extracellular
   released mucin-type O-glycan No 13 + H2O => released mucin-type O-glycan No 12 + N-acetyl-D-glucosamine  (extracellular space)
   Genes: 545696.5.peg.1238

36. Beta-galactosidase, mucin-type O-glycans, extracellular
   released mucin-type O-glycan No 12 + H2O => Beta-1,3-N-acetylglucosamine-N-acetylgalactosamine + D-Galactose  (extracellular space)
   Genes: 545696.5.peg.385

37. Beta-N-acetylhexosaminidase, mucin-type O-glycans, extracellular
   Beta-1,3-N-acetylglucosamine-N-acetylgalactosamine + H2O => N-acetyl-D-galactosamine + N-acetyl-D-glucosamine  (extracellular space)
   Genes: 545696.5.peg.1238

38. Alpha-L-fucosidase, mucin-type O-glycans, extracellular
   released mucin-type O-glycan No 177 + H2O => released mucin-type O-glycan No 18 + L-fucose  (extracellular space)
   Genes: 545696.5.peg.749 or 545696.5.peg.2038

39. Beta-galactosidase, mucin-type O-glycans, extracellular
   released mucin-type O-glycan No 18 + H2O => released mucin-type O-glycan No 175 + D-Galactose  (extracellular space)
   Genes: 545696.5.peg.385

40. Beta-N-acetylhexosaminidase, mucin-type O-glycans, extracellular
   released mucin-type O-glycan No 175 + H2O => released mucin-type O-glycan No 13 + N-acetyl-D-glucosamine  (extracellular space)
   Genes: 545696.5.peg.1238

41. Beta-N-acetylhexosaminidase, mucin-type O-glycans, extracellular
   released mucin-type O-glycan No 175 + H2O => released mucin-type O-glycan No 185 + N-acetyl-D-glucosamine  (extracellular space)
   Genes: 545696.5.peg.1238

42. Beta-N-acetylhexosaminidase, mucin-type O-glycans, extracellular
   released mucin-type O-glycan No 185 + H2O => released mucin-type O-glycan No 12 + N-acetyl-D-glucosamine  (extracellular space)
   Genes: 545696.5.peg.1238

43. Beta-N-acetylhexosaminidase, mucin-type O-glycans, extracellular
   released mucin-type O-glycan No 18 + H2O => released mucin-type O-glycan No 14 + N-acetyl-D-glucosamine  (extracellular space)
   Genes: 545696.5.peg.1238

44. Beta-galactosidase, mucin-type O-glycans, extracellular
   released mucin-type O-glycan No 6 + H2O => released mucin-type O-glycan No 179 + D-Galactose  (extracellular space)
   Genes: 545696.5.peg.385

45. Beta-N-acetylhexosaminidase, mucin-type O-glycans, extracellular
   released mucin-type O-glycan No 179 + H2O => released mucin-type O-glycan No 122 + N-acetyl-D-glucosamine  (extracellular space)
   Genes: 545696.5.peg.1238

46. Alpha-L-fucosidase, mucin-type O-glycans, extracellular
   released mucin-type O-glycan No 122 + H2O => released mucin-type O-glycan No 124 + L-fucose  (extracellular space)
   Genes: 545696.5.peg.749 or 545696.5.peg.2038

47. Alpha-L-fucosidase, mucin-type O-glycans, extracellular
   released mucin-type O-glycan No 179 + H2O => released mucin-type O-glycan No 167 + L-fucose  (extracellular space)
   Genes: 545696.5.peg.749 or 545696.5.peg.2038

48. Beta-N-acetylhexosaminidase, mucin-type O-glycans, extracellular
   released mucin-type O-glycan No 167 + H2O => released mucin-type O-glycan No 124 + N-acetyl-D-glucosamine  (extracellular space)
   Genes: 545696.5.peg.1238

49. Beta-galactosidase, mucin-type O-glycans, extracellular
   mucin-type O-glycan No 117 + H2O => mucin-type O-glycan No 147 + D-Galactose  (extracellular space)
   Genes: 545696.5.peg.385

50. Beta-galactosidase, mucin-type O-glycans, extracellular
   mucin-type O-glycan No 21 + H2O => mucin-type O-glycan No 170 + D-Galactose  (extracellular space)
   Genes: 545696.5.peg.385

51. Beta-N-acetylhexosaminidase, mucin-type O-glycans, extracellular
   mucin-type O-glycan No 170 + H2O => mucin-type O-glycan No 194 + N-acetyl-D-glucosamine  (extracellular space)
   Genes: 545696.5.peg.1238

52. Beta-galactosidase, mucin-type O-glycans, extracellular
   mucin-type O-glycan No 36 + H2O => mucin-type O-glycan No 157 + D-Galactose  (extracellular space)
   Genes: 545696.5.peg.385

53. Alpha-L-fucosidase, mucin-type O-glycans, extracellular
   mucin-type O-glycan No 157 + H2O => mucin-type O-glycan No 138 + L-fucose  (extracellular space)
   Genes: 545696.5.peg.749 or 545696.5.peg.2038

54. Alpha-L-fucosidase, mucin-type O-glycans, extracellular
   mucin-type O-glycan No 138 + H2O => mucin-type O-glycan No 159 + L-fucose  (extracellular space)
   Genes: 545696.5.peg.749 or 545696.5.peg.2038

55. Alpha-L-fucosidase, mucin-type O-glycans, extracellular
   mucin-type O-glycan No 157 + H2O => mucin-type O-glycan No 140 + L-fucose  (extracellular space)
   Genes: 545696.5.peg.749 or 545696.5.peg.2038

56. Alpha-L-fucosidase, mucin-type O-glycans, extracellular
   mucin-type O-glycan No 140 + H2O => mucin-type O-glycan No 159 + L-fucose  (extracellular space)
   Genes: 545696.5.peg.749 or 545696.5.peg.2038

57. Beta-galactosidase, mucin-type O-glycans, extracellular
   mucin-type O-glycan No 45 + H2O => mucin-type O-glycan No 39 + D-Galactose  (extracellular space)
   Genes: 545696.5.peg.385

58. Beta-N-acetylhexosaminidase, mucin-type O-glycans, extracellular
   mucin-type O-glycan No 39 + H2O => T antigen (core 1) + N-acetyl-D-glucosamine  (extracellular space)
   Genes: 545696.5.peg.1238

59. Beta-galactosidase, mucin-type O-glycans, extracellular
   mucin-type O-glycan No 53 + H2O => mucin-type O-glycan No 51 + D-Galactose  (extracellular space)
   Genes: 545696.5.peg.385

60. Beta-N-acetylhexosaminidase, mucin-type O-glycans, extracellular
   mucin-type O-glycan No 51 + H2O => N-acetyl-D-glucosamine + sialyl-T antigen  (extracellular space)
   Genes: 545696.5.peg.1238

61. Beta-galactosidase, mucin-type O-glycans, extracellular
   mucin-type O-glycan No 6 + H2O => mucin-type O-glycan No 179 + D-Galactose  (extracellular space)
   Genes: 545696.5.peg.385

62. Beta-N-acetylhexosaminidase, mucin-type O-glycans, extracellular
   mucin-type O-glycan No 179 + H2O => mucin-type O-glycan No 122 + N-acetyl-D-glucosamine  (extracellular space)
   Genes: 545696.5.peg.1238

63. Alpha-L-fucosidase, mucin-type O-glycans, extracellular
   mucin-type O-glycan No 122 + H2O => mucin-type O-glycan No 124 + L-fucose  (extracellular space)
   Genes: 545696.5.peg.749 or 545696.5.peg.2038

64. Alpha-L-fucosidase, mucin-type O-glycans, extracellular
   mucin-type O-glycan No 179 + H2O => mucin-type O-glycan No 167 + L-fucose  (extracellular space)
   Genes: 545696.5.peg.749 or 545696.5.peg.2038

65. Beta-N-acetylhexosaminidase, mucin-type O-glycans, extracellular
   mucin-type O-glycan No 167 + H2O => mucin-type O-glycan No 124 + N-acetyl-D-glucosamine  (extracellular space)
   Genes: 545696.5.peg.1238

66. Beta-galactosidase, mucin-type O-glycans, extracellular
   mucin-type O-glycan No 61 + H2O => mucin-type O-glycan No 180 + D-Galactose  (extracellular space)
   Genes: 545696.5.peg.385

67. Beta-N-acetylhexosaminidase, mucin-type O-glycans, extracellular
   mucin-type O-glycan No 180 + H2O => mucin-type O-glycan No 15 + N-acetyl-D-glucosamine  (extracellular space)
   Genes: 545696.5.peg.1238

68. Alpha-L-fucosidase, mucin-type O-glycans, extracellular
   mucin-type O-glycan No 15 + H2O => mucin-type O-glycan No 20 + L-fucose  (extracellular space)
   Genes: 545696.5.peg.749 or 545696.5.peg.2038

69. Alpha-L-fucosidase, mucin-type O-glycans, extracellular
   mucin-type O-glycan No 180 + H2O => mucin-type O-glycan No 16 + L-fucose  (extracellular space)
   Genes: 545696.5.peg.749 or 545696.5.peg.2038

70. Beta-N-acetylhexosaminidase, mucin-type O-glycans, extracellular
   mucin-type O-glycan No 16 + H2O => mucin-type O-glycan No 20 + N-acetyl-D-glucosamine  (extracellular space)
   Genes: 545696.5.peg.1238

71. Beta-galactosidase, mucin-type O-glycans, extracellular
   mucin-type O-glycan No 64 + H2O => mucin-type O-glycan No 176 + D-Galactose  (extracellular space)
   Genes: 545696.5.peg.385

72. Beta-N-acetylhexosaminidase, mucin-type O-glycans, extracellular
   mucin-type O-glycan No 176 + H2O => mucin-type O-glycan No 119 + N-acetyl-D-glucosamine  (extracellular space)
   Genes: 545696.5.peg.1238

73. Alpha-L-fucosidase, mucin-type O-glycans, extracellular
   mucin-type O-glycan No 119 + H2O => mucin-type O-glycan No 4 + L-fucose  (extracellular space)
   Genes: 545696.5.peg.749 or 545696.5.peg.2038

74. Beta-galactosidase, mucin-type O-glycans, extracellular
   mucin-type O-glycan No 4 + H2O => mucin-type O-glycan No 151 + D-Galactose  (extracellular space)
   Genes: 545696.5.peg.385

75. Beta-N-acetylhexosaminidase, mucin-type O-glycans, extracellular
   mucin-type O-glycan No 151 + H2O => mucin-type O-glycan No 3 + N-acetyl-D-glucosamine  (extracellular space)
   Genes: 545696.5.peg.1238

76. Beta-galactosidase, mucin-type O-glycans, extracellular
   mucin-type O-glycan No 3 + H2O => mucin-type O-glycan No 2 + D-Galactose  (extracellular space)
   Genes: 545696.5.peg.385

77. Beta-N-acetylhexosaminidase, mucin-type O-glycans, extracellular
   mucin-type O-glycan No 2 + H2O => N-acetyl-D-glucosamine + sialyl-Tn antigen  (extracellular space)
   Genes: 545696.5.peg.1238

78. Alpha-L-fucosidase, mucin-type O-glycans, extracellular
   mucin-type O-glycan No 176 + H2O => mucin-type O-glycan No 5 + L-fucose  (extracellular space)
   Genes: 545696.5.peg.749 or 545696.5.peg.2038

79. Beta-galactosidase, mucin-type O-glycans, extracellular
   mucin-type O-glycan No 5 + H2O => mucin-type O-glycan No 174 + D-Galactose  (extracellular space)
   Genes: 545696.5.peg.385

80. Beta-N-acetylhexosaminidase, mucin-type O-glycans, extracellular
   mucin-type O-glycan No 174 + H2O => mucin-type O-glycan No 151 + N-acetyl-D-glucosamine  (extracellular space)
   Genes: 545696.5.peg.1238

81. Beta-N-acetylhexosaminidase, mucin-type O-glycans, extracellular
   mucin-type O-glycan No 174 + H2O => mucin-type O-glycan No 183 + N-acetyl-D-glucosamine  (extracellular space)
   Genes: 545696.5.peg.1238

82. Beta-N-acetylhexosaminidase, mucin-type O-glycans, extracellular
   mucin-type O-glycan No 183 + H2O => mucin-type O-glycan No 3 + N-acetyl-D-glucosamine  (extracellular space)
   Genes: 545696.5.peg.1238

83. Beta-N-acetylhexosaminidase, mucin-type O-glycans, extracellular
   mucin-type O-glycan No 5 + H2O => mucin-type O-glycan No 4 + N-acetyl-D-glucosamine  (extracellular space)
   Genes: 545696.5.peg.1238

84. Beta-galactosidase, mucin-type O-glycans, extracellular
   mucin-type O-glycan No 68 + H2O => mucin-type O-glycan No 177 + D-Galactose  (extracellular space)
   Genes: 545696.5.peg.385

85. Beta-N-acetylhexosaminidase, mucin-type O-glycans, extracellular
   mucin-type O-glycan No 177 + H2O => mucin-type O-glycan No 108 + N-acetyl-D-glucosamine  (extracellular space)
   Genes: 545696.5.peg.1238

86. Alpha-L-fucosidase, mucin-type O-glycans, extracellular
   mucin-type O-glycan No 108 + H2O => mucin-type O-glycan No 14 + L-fucose  (extracellular space)
   Genes: 545696.5.peg.749 or 545696.5.peg.2038

87. Beta-galactosidase, mucin-type O-glycans, extracellular
   mucin-type O-glycan No 14 + H2O => mucin-type O-glycan No 13 + D-Galactose  (extracellular space)
   Genes: 545696.5.peg.385

88. Beta-N-acetylhexosaminidase, mucin-type O-glycans, extracellular
   mucin-type O-glycan No 13 + H2O => mucin-type O-glycan No 12 + N-acetyl-D-glucosamine  (extracellular space)
   Genes: 545696.5.peg.1238

89. Beta-galactosidase, mucin-type O-glycans, extracellular
   mucin-type O-glycan No 12 + H2O => Core 3 + D-Galactose  (extracellular space)
   Genes: 545696.5.peg.385

90. Alpha-L-fucosidase, mucin-type O-glycans, extracellular
   mucin-type O-glycan No 177 + H2O => mucin-type O-glycan No 18 + L-fucose  (extracellular space)
   Genes: 545696.5.peg.749 or 545696.5.peg.2038

91. Beta-galactosidase, mucin-type O-glycans, extracellular
   mucin-type O-glycan No 18 + H2O => mucin-type O-glycan No 175 + D-Galactose  (extracellular space)
   Genes: 545696.5.peg.385

92. Beta-N-acetylhexosaminidase, mucin-type O-glycans, extracellular
   mucin-type O-glycan No 175 + H2O => mucin-type O-glycan No 13 + N-acetyl-D-glucosamine  (extracellular space)
   Genes: 545696.5.peg.1238

93. Beta-N-acetylhexosaminidase, mucin-type O-glycans, extracellular
   mucin-type O-glycan No 175 + H2O => mucin-type O-glycan No 185 + N-acetyl-D-glucosamine  (extracellular space)
   Genes: 545696.5.peg.1238

94. Beta-N-acetylhexosaminidase, mucin-type O-glycans, extracellular
   mucin-type O-glycan No 185 + H2O => mucin-type O-glycan No 12 + N-acetyl-D-glucosamine  (extracellular space)
   Genes: 545696.5.peg.1238

95. Beta-N-acetylhexosaminidase, mucin-type O-glycans, extracellular
   mucin-type O-glycan No 18 + H2O => mucin-type O-glycan No 14 + N-acetyl-D-glucosamine  (extracellular space)
   Genes: 545696.5.peg.1238

96. Beta-galactosidase, mucin-type O-glycans, extracellular
   released mucin-type O-glycan No 117 + H2O => released mucin-type O-glycan No 147 + D-Galactose  (extracellular space)
   Genes: 545696.5.peg.385

97. Beta-N-acetylhexosaminidase, mucin-type O-glycans, extracellular
   mucin-type O-glycan No 40 + H2O => mucin-type O-glycan No 30 + N-acetyl-D-glucosamine  (extracellular space)
   Genes: 545696.5.peg.1238

98. Alpha-L-fucosidase, mucin-type O-glycans, extracellular
   mucin-type O-glycan No 30 + H2O => mucin-type O-glycan No 26 + L-fucose  (extracellular space)
   Genes: 545696.5.peg.749 or 545696.5.peg.2038

99. Beta-galactosidase, mucin-type O-glycans, extracellular
   mucin-type O-glycan No 26 + H2O => mucin-type O-glycan No 23 + D-Galactose  (extracellular space)
   Genes: 545696.5.peg.385

100. Beta-N-acetylhexosaminidase, mucin-type O-glycans, extracellular
   mucin-type O-glycan No 23 + H2O => mucin-type O-glycan No 22 + N-acetyl-D-glucosamine  (extracellular space)
   Genes: 545696.5.peg.1238

101. Alpha-L-fucosidase, mucin-type O-glycans, extracellular
   mucin-type O-glycan No 22 + H2O => T antigen (core 1) + L-fucose  (extracellular space)
   Genes: 545696.5.peg.749 or 545696.5.peg.2038

102. Alpha-L-fucosidase, mucin-type O-glycans, extracellular
   mucin-type O-glycan No 23 + H2O => Core 2 + L-fucose  (extracellular space)
   Genes: 545696.5.peg.749 or 545696.5.peg.2038

103. Beta-galactosidase, mucin-type O-glycans, extracellular
   Core 2 + H2O => Core 6 + D-Galactose  (extracellular space)
   Genes: 545696.5.peg.385

104. Alpha-L-fucosidase, mucin-type O-glycans, extracellular
   mucin-type O-glycan No 26 + H2O => mucin-type O-glycan No 78 + L-fucose  (extracellular space)
   Genes: 545696.5.peg.749 or 545696.5.peg.2038

105. Beta-galactosidase, mucin-type O-glycans, extracellular
   mucin-type O-glycan No 78 + H2O => Core 2 + D-Galactose  (extracellular space)
   Genes: 545696.5.peg.385

106. Beta-galactosidase, mucin-type O-glycans, extracellular
   mucin-type O-glycan No 78 + H2O => F1alpha + D-Galactose  (extracellular space)
   Genes: 545696.5.peg.385

107. Alpha-L-fucosidase, mucin-type O-glycans, extracellular
   mucin-type O-glycan No 30 + H2O => mucin-type O-glycan No 28 + L-fucose  (extracellular space)
   Genes: 545696.5.peg.749 or 545696.5.peg.2038

108. Beta-galactosidase, mucin-type O-glycans, extracellular
   mucin-type O-glycan No 28 + H2O => mucin-type O-glycan No 143 + D-Galactose  (extracellular space)
   Genes: 545696.5.peg.385

109. Alpha-L-fucosidase, mucin-type O-glycans, extracellular
   mucin-type O-glycan No 143 + H2O => F1alpha + L-fucose  (extracellular space)
   Genes: 545696.5.peg.749 or 545696.5.peg.2038

110. Alpha-L-fucosidase, mucin-type O-glycans, extracellular
   mucin-type O-glycan No 28 + H2O => mucin-type O-glycan No 46 + L-fucose  (extracellular space)
   Genes: 545696.5.peg.749 or 545696.5.peg.2038

111. Beta-galactosidase, mucin-type O-glycans, extracellular
   mucin-type O-glycan No 46 + H2O => Core 2 + D-Galactose  (extracellular space)
   Genes: 545696.5.peg.385

112. Beta-galactosidase, mucin-type O-glycans, extracellular
   mucin-type O-glycan No 46 + H2O => F1alpha + D-Galactose  (extracellular space)
   Genes: 545696.5.peg.385

113. Beta-N-acetylhexosaminidase, mucin-type O-glycans, extracellular
   mucin-type O-glycan No 41 + H2O => mucin-type O-glycan No 84 + N-acetyl-D-glucosamine  (extracellular space)
   Genes: 545696.5.peg.1238

114. Beta-galactosidase, mucin-type O-glycans, extracellular
   mucin-type O-glycan No 84 + H2O => mucin-type O-glycan No 29 + D-Galactose  (extracellular space)
   Genes: 545696.5.peg.385

115. Beta-N-acetylhexosaminidase, mucin-type O-glycans, extracellular
   mucin-type O-glycan No 29 + H2O => mucin-type O-glycan No 24 + N-acetyl-D-glucosamine  (extracellular space)
   Genes: 545696.5.peg.1238

116. Alpha-L-fucosidase, mucin-type O-glycans, extracellular
   mucin-type O-glycan No 24 + H2O => mucin-type O-glycan No 73 + L-fucose  (extracellular space)
   Genes: 545696.5.peg.749 or 545696.5.peg.2038

117. Alpha-L-fucosidase, mucin-type O-glycans, extracellular
   mucin-type O-glycan No 29 + H2O => mucin-type O-glycan No 72 + L-fucose  (extracellular space)
   Genes: 545696.5.peg.749 or 545696.5.peg.2038

118. Beta-N-acetylhexosaminidase, mucin-type O-glycans, extracellular
   mucin-type O-glycan No 72 + H2O => mucin-type O-glycan No 73 + N-acetyl-D-glucosamine  (extracellular space)
   Genes: 545696.5.peg.1238

119. Alpha-L-fucosidase, mucin-type O-glycans, extracellular
   mucin-type O-glycan No 84 + H2O => mucin-type O-glycan No 109 + L-fucose  (extracellular space)
   Genes: 545696.5.peg.749 or 545696.5.peg.2038

120. Beta-galactosidase, mucin-type O-glycans, extracellular
   mucin-type O-glycan No 109 + H2O => mucin-type O-glycan No 72 + D-Galactose  (extracellular space)
   Genes: 545696.5.peg.385

121. Beta-N-acetylhexosaminidase, mucin-type O-glycans, extracellular
   GlcNAc-alpha-1,4-Core 2 + H2O => N-acetyl-D-glucosamine + GlcNAc-alpha-1,4-Core 1  (extracellular space)
   Genes: 545696.5.peg.1238

122. Beta-N-acetylhexosaminidase, mucin-type O-glycans, extracellular
   released mucin-type O-glycan No 40 + H2O => released mucin-type O-glycan No 30 + N-acetyl-D-glucosamine  (extracellular space)
   Genes: 545696.5.peg.1238

123. Alpha-L-fucosidase, mucin-type O-glycans, extracellular
   released mucin-type O-glycan No 30 + H2O => released mucin-type O-glycan No 26 + L-fucose  (extracellular space)
   Genes: 545696.5.peg.749 or 545696.5.peg.2038

124. Beta-galactosidase, mucin-type O-glycans, extracellular
   released mucin-type O-glycan No 26 + H2O => released mucin-type O-glycan No 23 + D-Galactose  (extracellular space)
   Genes: 545696.5.peg.385

125. Beta-N-acetylhexosaminidase, mucin-type O-glycans, extracellular
   released mucin-type O-glycan No 23 + H2O => released mucin-type O-glycan No 22 + N-acetyl-D-glucosamine  (extracellular space)
   Genes: 545696.5.peg.1238

126. Alpha-L-fucosidase, mucin-type O-glycans, extracellular
   released mucin-type O-glycan No 22 + H2O => L-fucose + Beta-1,3-Galactose-N-acetylgalactosamine  (extracellular space)
   Genes: 545696.5.peg.749 or 545696.5.peg.2038

127. Alpha-L-fucosidase, mucin-type O-glycans, extracellular
   released mucin-type O-glycan No 23 + H2O => released Core 2 + L-fucose  (extracellular space)
   Genes: 545696.5.peg.749 or 545696.5.peg.2038

128. Beta-galactosidase, mucin-type O-glycans, extracellular
   released Core 2 + H2O => Beta-1,6-N-acetylglucosamine-N-acetylgalactosamine + D-Galactose  (extracellular space)
   Genes: 545696.5.peg.385

129. Beta-N-acetylhexosaminidase, mucin-type O-glycans, extracellular
   Beta-1,6-N-acetylglucosamine-N-acetylgalactosamine + H2O => N-acetyl-D-galactosamine + N-acetyl-D-glucosamine  (extracellular space)
   Genes: 545696.5.peg.1238

130. Beta-N-acetylhexosaminidase, mucin-type O-glycans, extracellular
   released Core 2 + H2O => N-acetyl-D-glucosamine + Beta-1,3-Galactose-N-acetylgalactosamine  (extracellular space)
   Genes: 545696.5.peg.1238

131. Alpha-L-fucosidase, mucin-type O-glycans, extracellular
   released mucin-type O-glycan No 26 + H2O => released mucin-type O-glycan No 78 + L-fucose  (extracellular space)
   Genes: 545696.5.peg.749 or 545696.5.peg.2038

132. Beta-galactosidase, mucin-type O-glycans, extracellular
   released mucin-type O-glycan No 78 + H2O => released Core 2 + D-Galactose  (extracellular space)
   Genes: 545696.5.peg.385

133. Beta-galactosidase, mucin-type O-glycans, extracellular
   released mucin-type O-glycan No 78 + H2O => released F1alpha antigen + D-Galactose  (extracellular space)
   Genes: 545696.5.peg.385

134. Beta-galactosidase, mucin-type O-glycans, extracellular
   released F1alpha antigen + H2O => Beta-1,6-N-acetylglucosamine-N-acetylgalactosamine + D-Galactose  (extracellular space)
   Genes: 545696.5.peg.385

135. Alpha-L-fucosidase, mucin-type O-glycans, extracellular
   released mucin-type O-glycan No 30 + H2O => released mucin-type O-glycan No 28 + L-fucose  (extracellular space)
   Genes: 545696.5.peg.749 or 545696.5.peg.2038

136. Beta-galactosidase, mucin-type O-glycans, extracellular
   released mucin-type O-glycan No 28 + H2O => released mucin-type O-glycan No 143 + D-Galactose  (extracellular space)
   Genes: 545696.5.peg.385

137. Alpha-L-fucosidase, mucin-type O-glycans, extracellular
   released mucin-type O-glycan No 143 + H2O => released F1alpha antigen + L-fucose  (extracellular space)
   Genes: 545696.5.peg.749 or 545696.5.peg.2038

138. Alpha-L-fucosidase, mucin-type O-glycans, extracellular
   released mucin-type O-glycan No 28 + H2O => released mucin-type O-glycan No 46 + L-fucose  (extracellular space)
   Genes: 545696.5.peg.749 or 545696.5.peg.2038

139. Beta-galactosidase, mucin-type O-glycans, extracellular
   released mucin-type O-glycan No 46 + H2O => released Core 2 + D-Galactose  (extracellular space)
   Genes: 545696.5.peg.385

140. Beta-galactosidase, mucin-type O-glycans, extracellular
   released mucin-type O-glycan No 46 + H2O => released F1alpha antigen + D-Galactose  (extracellular space)
   Genes: 545696.5.peg.385

141. Beta-N-acetylhexosaminidase, mucin-type O-glycans, extracellular
   released mucin-type O-glycan No 41 + H2O => released mucin-type O-glycan No 84 + N-acetyl-D-glucosamine  (extracellular space)
   Genes: 545696.5.peg.1238

142. Beta-galactosidase, mucin-type O-glycans, extracellular
   released mucin-type O-glycan No 84 + H2O => released mucin-type O-glycan No 29 + D-Galactose  (extracellular space)
   Genes: 545696.5.peg.385

143. Beta-N-acetylhexosaminidase, mucin-type O-glycans, extracellular
   released mucin-type O-glycan No 29 + H2O => released mucin-type O-glycan No 24 + N-acetyl-D-glucosamine  (extracellular space)
   Genes: 545696.5.peg.1238

144. Alpha-L-fucosidase, mucin-type O-glycans, extracellular
   released mucin-type O-glycan No 24 + H2O => released mucin-type O-glycan No 73 + L-fucose  (extracellular space)
   Genes: 545696.5.peg.749 or 545696.5.peg.2038

145. Alpha-L-fucosidase, mucin-type O-glycans, extracellular
   released mucin-type O-glycan No 29 + H2O => released mucin-type O-glycan No 72 + L-fucose  (extracellular space)
   Genes: 545696.5.peg.749 or 545696.5.peg.2038

146. Beta-N-acetylhexosaminidase, mucin-type O-glycans, extracellular
   released mucin-type O-glycan No 72 + H2O => released mucin-type O-glycan No 73 + N-acetyl-D-glucosamine  (extracellular space)
   Genes: 545696.5.peg.1238

147. Alpha-L-fucosidase, mucin-type O-glycans, extracellular
   released mucin-type O-glycan No 84 + H2O => released mucin-type O-glycan No 109 + L-fucose  (extracellular space)
   Genes: 545696.5.peg.749 or 545696.5.peg.2038

148. Beta-galactosidase, mucin-type O-glycans, extracellular
   released mucin-type O-glycan No 109 + H2O => released mucin-type O-glycan No 72 + D-Galactose  (extracellular space)
   Genes: 545696.5.peg.385

149. Beta-N-acetylhexosaminidase, mucin-type O-glycans, extracellular
   released Core 4 + H2O => N-acetyl-D-glucosamine + Beta-1,3-N-acetylglucosamine-N-acetylgalactosamine  (extracellular space)
   Genes: 545696.5.peg.1238

150. Beta-N-acetylhexosaminidase, mucin-type O-glycans, extracellular
   released Core 4 + H2O => N-acetyl-D-glucosamine + Beta-1,6-N-acetylglucosamine-N-acetylgalactosamine  (extracellular space)
   Genes: 545696.5.peg.1238

151. Beta-N-acetylhexosaminidase, mucin-type O-glycans, extracellular
   Beta-1,3-N,N-diacetylgalactosamine + H2O => N-acetyl-D-galactosamine + N-acetyl-D-glucosamine  (extracellular space)
   Genes: 545696.5.peg.1238

152. Beta-N-acetylhexosaminidase, mucin-type O-glycans, extracellular
   released GlcNAc-alpha-1,4-Core 2 + H2O => N-acetyl-D-glucosamine + released GlcNAc-alpha-1,4-Core 1  (extracellular space)
   Genes: 545696.5.peg.1238

153. Alpha-L-fucosidase, mucin-type O-glycans, extracellular
   mucin-type O-glycan No 9 + H2O => mucin-type O-glycan No 103 + L-fucose  (extracellular space)
   Genes: 545696.5.peg.749 or 545696.5.peg.2038

154. Alpha-L-fucosidase, mucin-type O-glycans, extracellular
   mucin-type O-glycan No 127 + H2O => mucin-type O-glycan No 132 + L-fucose  (extracellular space)
   Genes: 545696.5.peg.749 or 545696.5.peg.2038

155. Alpha-L-fucosidase, mucin-type O-glycans, extracellular
   released mucin-type O-glycan No 118 + H2O => released mucin-type O-glycan No 120 + L-fucose  (extracellular space)
   Genes: 545696.5.peg.749 or 545696.5.peg.2038

156. Beta-galactosidase, mucin-type O-glycans, extracellular
   released mucin-type O-glycan No 120 + H2O => released mucin-type O-glycan No 150 + D-Galactose  (extracellular space)
   Genes: 545696.5.peg.385

157. Beta-N-acetylhexosaminidase, mucin-type O-glycans, extracellular
   released mucin-type O-glycan No 150 + H2O => released mucin-type O-glycan No 116 + N-acetyl-D-glucosamine  (extracellular space)
   Genes: 545696.5.peg.1238

158. Alpha-L-fucosidase, mucin-type O-glycans, extracellular
   mucin-type O-glycan No 128 + H2O => mucin-type O-glycan No 130 + L-fucose  (extracellular space)
   Genes: 545696.5.peg.749 or 545696.5.peg.2038

Subsystem: Mucin O-glycan degradation